One carbon pool by folate in Gardnerella vaginalis
Subsystem of 2702.452 (emmamglass/bacterialvaginosis_interactions), a genome-scale metabolic model of Gardnerella vaginalis. It holds 14 reactions and 9 genes.
The model file names no subsystems; reactions are grouped by the subsystem or pathway that their identifiers have in BiGG, VMH, KEGG or MetaCyc, so a group may be only a fragment of its pathway.
Gene identifiers with a prefix, such as lpil:LIP_0154, appear to be sequence matches in KEGG and can belong to other species.

1. 5-Formyltetrahydrofolate Cyclo-Ligase (rxn32228_c), EC 6.3.3.2
   5-Formyltetrahydrofolate + ATP -> ADP + Phosphate + 5-10-Methenyltetrahydrofolate  (cytosol)
   Genes: lpil:LIP_0154

2. Methenyltetrahydrofolate Cyclohydrolase (rxn35246_c), EC 3.5.4.9
   H+ + 10-Formyltetrahydrofolate <-> 5-10-Methenyltetrahydrofolate + H2O  (cytosol)
   Genes: gvg:HMPREF0421_20985

3. Methylenetetrahydrofolate Dehydrogenase (Nadp+) (rxn32777_c), EC 1.5.1.5
   NADPH + 5-10-Methenyltetrahydrofolate <-> NADP + 5-10-Methylenetetrahydrofolate  (cytosol)
   Genes: gvg:HMPREF0421_20985

4. 5-Methyltetrahydrofolate:Nad+ Oxidoreductase (rxn35346_c), EC 1.5.1.20
   5-10-Methylenetetrahydrofolate + NADH + H+ <-> 5-Methyltetrahydrofolate + NAD  (cytosol)
   Genes: gvh:HMPREF9231_0818

5. 5,10-methylenetetrahydrofolate reductase (FADH)-(NADP) (rxn31870_c), EC 1.5.1.20
   NADPH + H+ + 5-10-Methylenetetrahydrofolate <-> NADP + 5-Methyltetrahydrofolate  (cytosol)
   Genes: gvh:HMPREF9231_0818

6. N2-Formyl-N1-(5-phospho-D-ribosyl)glycinamide formyltransferase (rxn35343_c), EC 2.1.2.2
   2 H+ + Tetrahydrofolate + N-Formyl-GAR <-> H2O + 5-10-Methenyltetrahydrofolate + GAR  (cytosol)
   Genes: gvg:HMPREF0421_20872

7. Formate--Tetrahydrofolate Ligase (rxn31923_c), EC 6.3.4.3
   Formate + Tetrahydrofolate + ATP <-> 10-Formyltetrahydrofolate + ADP + Phosphate  (cytosol)
   Genes: gvg:HMPREF0421_20275

8. 10-Formyltetrahydrofolate:L-methionyl-tRNA N-formyltransferase (rxn30128_c), EC 2.1.2.9
   L-Methionyl-tRNA + 10-Formyltetrahydrofolate <-> N-Formylmethionyl-tRNA + H+ + Tetrahydrofolate  (cytosol)
   Genes: eat:EAT1b_2867 or tmr:Tmar_0918 or gvg:HMPREF0421_20794

9. 5,6,7,8-Tetrahydrofolate:Nadp+ Oxidoreductase (rxn12649_c), EC 1.5.1.3
   Folate + 2 NADPH + 2 H+ <-> 2 NADP + Tetrahydrofolate  (cytosol)
   Genes: gvg:HMPREF0421_20548

10. 5,6,7,8-tetrahydrofolate:NADP+ oxidoreductase (rxn30104_c), EC 1.5.1.3
   NADP + Tetrahydrofolate <-> NADPH + H+ + Dihydrofolate  (cytosol)
   Genes: gvg:HMPREF0421_20548

11. Dihydrofolate:NAD+ oxidoreductase (rxn01601_c), EC 1.5.1.3
   NAD + Dihydrofolate <-> NADH + H+ + Folate  (cytosol)
   Genes: gvg:HMPREF0421_20548

12. 5,6,7,8-Tetrahydrofolate:NAD+ oxidoreductase (rxn14120_c), EC 1.5.1.3
   2 NAD + Tetrahydrofolate <-> 2 NADH + 2 H+ + Folate  (cytosol)
   Genes: gvg:HMPREF0421_20548

13. Dihydrofolate:NADP+ oxidoreductase (rxn01602_c), EC 1.5.1.3
   NADP + Dihydrofolate <-> NADPH + H+ + Folate  (cytosol)
   Genes: gvg:HMPREF0421_20548

14. 5,6,7,8-Tetrahydrofolate:NAD+ oxidoreductase (rxn32434_c), EC 1.5.1.3
   NADH + H+ + Dihydrofolate <-> NAD + Tetrahydrofolate  (cytosol)
   Genes: gvg:HMPREF0421_20548